Pentose phosphate pathway in Vibrio nigripulchritudo
Subsystem of KBase model GCF_000801275.2, a genome-scale metabolic model of Vibrio nigripulchritudo. It holds 20 reactions and 35 genes.
The model file names no subsystems; reactions are grouped by the subsystem or pathway that their identifiers have in BiGG, VMH, KEGG or MetaCyc, so a group may be only a fragment of its pathway.

1. beta-D-Glucose:NAD+ 1-oxoreductase (rxn01108_c0), EC 1.1.1.118, 1.1.1.47
   NAD + beta-D-Glucose <-> NADH + H+ + Gluconolactone  (cytosol)
   Genes: VIBNI_RS24480
   KEGG R01520

2. beta-D-Glucose:NADP+ 1-oxoreductase (rxn01109_c0), EC 1.1.1.119, 1.1.1.47
   NADP + beta-D-Glucose <-> NADPH + H+ + Gluconolactone  (cytosol)
   Genes: VIBNI_RS24480
   KEGG R01521

3. D-Glucono-1,5-lactone lactonohydrolase (rxn01107_c0), EC 3.1.1.17
   H2O + Gluconolactone -> H+ + GLCN  (cytosol)
   Genes: VIBNI_RS22210 and VIBNI_RS20655
   KEGG R01519

4. D-gluconate hydro-lyase (2-dehydro-3-deoxy-D-gluconate-forming) (rxn01121_c0), EC 4.2.1.140, 4.2.1.39
   GLCN -> H2O + 2-keto-3-deoxygluconate  (cytosol)
   Genes: VIBNI_RS08365 and VIBNI_RS21725
   KEGG R01538

5. ATP:2-dehydro-3-deoxy-D-gluconate 6-phosphotransferase (rxn01123_c0), EC 2.7.1.178, 2.7.1.45
   ATP + 2-keto-3-deoxygluconate <-> ADP + H+ + 2-Keto-3-deoxy-6-phosphogluconate  (cytosol)
   Genes: VIBNI_RS28030
   KEGG R01541

6. 2-dehydro-3-deoxy-D-gluconate-6-phosphate D-glyceraldehyde-3-phosphate-lyase (rxn03884_c0), EC 4.1.2.-, 4.1.2.14
   2-Keto-3-deoxy-6-phosphogluconate <-> Pyruvate + Glyceraldehyde3-phosphate  (cytosol)
   Genes: VIBNI_RS20680 and VIBNI_RS28025 and VIBNI_RS26855
   KEGG R05605

7. sedoheptulose-7-phosphate:D-glyceraldehyde-3-phosphate glyceronetransferase (rxn01333_c0), EC 2.2.1.2
   Glyceraldehyde3-phosphate + Sedoheptulose7-phosphate <-> D-fructose-6-phosphate + D-Erythrose4-phosphate  (cytosol)
   Genes: VIBNI_RS23380
   KEGG R08575

8. 2-deoxy-D-ribose-5-phosphate acetaldehyde-lyase (D-glyceraldehyde-3-phosphate-forming) (rxn00784_c0), EC 4.1.2.4
   deoxyribose-5-phosphate <-> Acetaldehyde + Glyceraldehyde3-phosphate  (cytosol)
   Genes: VIBNI_RS02410
   KEGG R01066

9. Sedoheptulose-7-phosphate:D-glyceraldehyde-3-phosphate glycolaldehyde transferase (rxn01200_c0), EC 2.2.1.1
   Glyceraldehyde3-phosphate + Sedoheptulose7-phosphate <-> ribose-5-phosphate + D-Xylulose5-phosphate  (cytosol)
   Genes: (VIBNI_RS23375 and VIBNI_RS00425) or (VIBNI_RS25745 and VIBNI_RS02155 and VIBNI_RS03295) or (VIBNI_RS03290 and VIBNI_RS02150 and VIBNI_RS25750)
   KEGG R01641

10. D-ribose-5-phosphate aldose-ketose-isomerase (rxn00777_c0), EC 5.3.1.6
   ribose-5-phosphate <-> D-Ribulose5-phosphate  (cytosol)
   Genes: (VIBNI_RS07190 and VIBNI_RS00475) or VIBNI_RS02275
   KEGG R01056

11. D-Ribulose-5-phosphate 3-epimerase (rxn01116_c0), EC 5.1.3.1
   D-Ribulose5-phosphate <-> D-Xylulose5-phosphate  (cytosol)
   Genes: VIBNI_RS17040
   KEGG R01529

12. ATP:D-ribose 5-phosphotransferase (rxn00772_c0), EC 2.7.1.15
   ATP + D-Ribose <-> ADP + H+ + ribose-5-phosphate  (cytosol)
   Genes: VIBNI_RS12225 and VIBNI_RS26950 and VIBNI_RS19265
   KEGG R01051

13. ATP:D-ribose-5-phosphate diphosphotransferase (rxn00770_c0), EC 2.7.6.1
   ATP + ribose-5-phosphate <-> AMP + H+ + PRPP  (cytosol)
   Genes: VIBNI_RS12680
   KEGG R01049

14. D-Ribose 1,5-phosphomutase (rxn00778_c0), EC 5.4.2.2, 5.4.2.7
   Ribose 1-phosphate <-> ribose-5-phosphate  (cytosol)
   Genes: VIBNI_RS02420
   KEGG R01057

15. ATP:D-Gluconate 6-phosphotransferase (rxn01275_c0), EC 2.7.1.12
   ATP + GLCN <-> ADP + H+ + 6-Phospho-D-gluconate  (cytosol)
   Genes: VIBNI_RS23150
   KEGG R01737

16. 6-Phospho-D-gluconate:NADP+ 2-oxidoreductase (decarboxylating) (rxn01115_c0), EC 1.1.1.351, 1.1.1.44
   NADP + 6-Phospho-D-gluconate -> NADPH + CO2 + D-Ribulose5-phosphate  (cytosol)
   Genes: VIBNI_RS27030 and VIBNI_RS23145
   KEGG R01528

17. 2-Deoxy-D-ribose 1-phosphate 1,5-phosphomutase (rxn01986_c0), EC 5.4.2.7
   deoxyribose-1-phosphate <-> deoxyribose-5-phosphate  (cytosol)
   Genes: VIBNI_RS02420
   KEGG R02749

18. Deoxyribokinase (rxn01987_c0), EC 2.7.1.15
   ADP + H+ + deoxyribose-5-phosphate <-> ATP + Thyminose  (cytosol)
   Genes: VIBNI_RS12225 and VIBNI_RS19265 and VIBNI_RS26950
   KEGG R02750

19. beta-D-Glucose-6-phosphate:NADP+ 1-oxoreductase (rxn01975_c0), EC 1.1.1.49
   NADP + beta-D-Glucose 6-phosphate <-> NADPH + H+ + 6-phospho-D-glucono-1-5-lactone  (cytosol)
   Genes: VIBNI_RS27040
   KEGG R02736

20. 6-Phospho-D-glucono-1,5-lactone lactonohydrolase (rxn01476_c0), EC 3.1.1.31
   H2O + 6-phospho-D-glucono-1-5-lactone -> H+ + 6-Phospho-D-gluconate  (cytosol)
   Genes: VIBNI_RS27035 or (VIBNI_RS09030 and VIBNI_RS12775)
   KEGG R02035